Glycerolipid metabolism in an organism or community that the file does not name
Subsystem of ML_bin_13_pep (JianfengLiu1/Biohydrogen_GEMs_iMeta), a genome-scale metabolic model of an organism or community that the file does not name. It holds 3 reactions and 2 genes.
The model file names no subsystems; reactions are grouped by the subsystem or pathway that their identifiers have in BiGG, VMH, KEGG or MetaCyc, so a group may be only a fragment of its pathway.

1. Alcohol dehydrogenase  glycerol  NADP (ALCD19y), EC 1.1.1.2, 1.1.1.21, 1.1.1.372, 1.1.1.72
   D-Glyceraldehyde + H+ + NADPH <=> Glycerol + NADP+  (cytosol)
   Genes: ML_bin_13_GM001452

2. Glycerol dehydratase (GLYCDH), EC 4.2.1.30
   Glycerol => 3-Hydroxypropanal + H2O  (cytosol)

3. Dihydroxyacetone kinase (DHAK), EC 2.7.1.29
   ATP + Dihydroxyacetone => ADP + Dihydroxyacetone phosphate + H+  (cytosol)
   Genes: ML_bin_13_GM001401